One subsystem of Path2Models BMID000000141083, a genome-scale metabolic model of Veillonella parvula (strain ATCC 10790 / DSM 2008 / JCM 12972 / Te3): 2 reactions and 3 genes.
The model assigns no subsystems; reactions are grouped by the KEGG pathway of their KEGG reaction, so a group may be only a fragment of its pathway. Arrows are two-way because the pipeline did not curate directions.

1. L-tyrosine:2-oxoglutarate aminotransferase, EC 2.6.1.1, 2.6.1.5, 2.6.1.57, 2.6.1.9
   2-oxoglutarate + L-tyrosine zwitterion <-> 3-(4-hydroxyphenyl)pyruvate + L-glutamate  (intracellular)
   Genes: Vpar_0075 or Vpar_0132 or Vpar_1105

2. L-Tyrosine:oxygen oxidoreductase (deaminating), EC 1.4.3.2
   H(+) + H2O + dioxygen + L-tyrosine zwitterion <-> H(+) + NH4(+) + 3-(4-hydroxyphenyl)pyruvate + hydrogen peroxide  (intracellular)
   Genes: Vpar_0075 or Vpar_0132 or Vpar_1105

Subsystem: Isoquinoline alkaloid biosynthesis